pyrimidine deoxyribonucleotide phosphorylation in Escherichia albertii
Subsystem of Escherichia_albertii_Metacyc (JunGeng/Microbiota-D3), a genome-scale metabolic model of Escherichia albertii. It holds 4 reactions and 4 genes.

1. thymidylate kinase;dTMP kinase, EC 2.7.4.12, 2.7.4.13, 2.7.4.9
   ATP + dTMP → ADP + dTDP  (system)
   Genes: tmk

2. dTDP kinase, EC 2.7.4.6
   ATP + dTDP → ADP + dTTP  (system)
   Genes: ndk or WP_025237462.1

3. dCMP kinase, EC 2.7.4.25, 2.7.4.14, 2.7.4.13
   ATP + dCMP → ADP + dCDP  (system)
   Genes: WP_044708966.1

4. dCDP kinase, EC 2.7.4.6
   ATP + dCDP → ADP + dCTP  (system)
   Genes: ndk or WP_025237462.1

Genes: tmk, ndk, WP_025237462.1, WP_044708966.1